Path2Models BMID000000142611: Pantothenate and CoA biosynthesis
Organism: Chlamydia trachomatis L2b/UCH-2
7 reactions and 5 genes.
The model assigns no subsystems; reactions are grouped by the KEGG pathway of their KEGG reaction, so a group may be only a fragment of its pathway. Arrows are two-way because the pipeline did not curate directions.

1. ATP:dephospho-CoA 3'-phosphotransferase, EC 2.7.1.24
   H(+) + CoA + ADP <=> ATP + 3'-dephospho-CoA(2-)  (intracellular)
   Genes: L2BUCH2_00516 or MetaCyc_GJU4_522_MONOMER
   KEGG R00130

2. ATP:pantetheine-4'-phosphate adenylyltransferase, EC 2.7.7.3
   H(+) + ATP + D-pantetheine 4'-phosphate <=> diphosphate(3-) + 3'-dephospho-CoA(2-)  (intracellular)
   Genes: MetaCyc_GJU4_522_MONOMER
   KEGG R03035

3. (R)-4'-Phosphopantothenate:L-cysteine ligase, EC 6.3.2.5
   (R)-4'-phosphopantothenate + L-cysteine zwitterion + CTP(3-) <=> H(+) + diphosphate(3-) + CMP + N-[(R)-4-phosphonatopantothenoyl]-L-cysteinate  (intracellular)
   KEGG R04231

4. N-[(R)-4'-Phosphopantothenoyl]-L-cysteine carboxy-lyase, EC 4.1.1.36
   H(+) + N-[(R)-4-phosphonatopantothenoyl]-L-cysteinate <=> CO(2) + D-pantetheine 4'-phosphate  (intracellular)
   KEGG R03269

5. [Acyl-carrier-protein] 4'-pantetheine-phosphohydrolase, EC 3.1.4.14
   H2O + holo-[acyl-carrier protein] <=> apo-[acyl-carrier protein] + D-pantetheine 4'-phosphate  (intracellular)
   KEGG R01623

6. CoA:apo-[acyl-carrier-protein] pantetheinephosphotransferase, EC 2.7.8.-, 2.7.8.7
   CoA + apo-[acyl-carrier protein] <=> adenosine 3',5'-bisphosphate + holo-[acyl-carrier protein]  (intracellular)
   Genes: L2BUCH2_00101 or MetaCyc_GJU4_104_MONOMER
   KEGG R01625

7. L-Valine:2-oxoglutarate aminotransferase, EC 2.6.1.42, 2.6.1.6
   3-methyl-2-oxobutanoate + L-glutamate <=> L-valine zwitterion + 2-oxoglutarate  (intracellular)
   Genes: L2BUCH2_00821
   KEGG R01214

Genes: L2BUCH2_00516, MetaCyc_GJU4_522_MONOMER, L2BUCH2_00101, MetaCyc_GJU4_104_MONOMER, L2BUCH2_00821